# DNA replication - Cyanobacterium sp. DS4
KEGG pathway cyd03030
Organism: Cyanobacterium sp. DS4 (Prokaryotes > Bacteria > Cyanobacteriota > Cyanobacterium)
The steps and any description are KEGG's general ones. This genome's genes are matched to them by orthology.
Only part of this genome's gene assignments is listed here.
Class: Genetic Information Processing > Replication and repair

Genes:
- ligA (Dongsha4_06935): DNA ligase (NAD+) [K01972; EC 6.5.1.2]
- dnaB (Dongsha4_03360): replicative DNA helicase [K02314; EC 5.6.2.3]
- dnaG (Dongsha4_12670): DNA primase [K02316; EC 2.7.7.101]
- polA (Dongsha4_02375): DNA polymerase I [K02335; EC 2.7.7.7]
- dnaE (Dongsha4_10390): DNA polymerase III subunit alpha [K02337; EC 2.7.7.7]
- dnaN (Dongsha4_11900): DNA polymerase III subunit beta [K02338; EC 2.7.7.7]
- holA (Dongsha4_05235): DNA polymerase III subunit delta [K02340; EC 2.7.7.7]
